De Novo Triacylglycerol Biosynthesis TG(20:1(11Z)/20:4(5Z,8Z,11Z,14Z)/22:6(4Z,7Z,10Z,13Z,16Z,19Z)) (SMP0067655, PW068665)

Organism: Mus musculus
Category: Metabolic

Steps:
1. NADH + Dihydroxyacetone phosphate + Hydrogen Ion => NAD + Glycerol 3-phosphate; catalyst: Glycerol-3-phosphate dehydrogenase [NAD(+)], cytoplasmic (Gpd1)
2. Gondoyl-CoA + Glycerol 3-phosphate => Coenzyme A + LPA(20:1(11Z)/0:0); catalyst: Glycerol-3-phosphate acyltransferase 1, mitochondrial (Gpam)
3. Transport: LPA(20:1(11Z)/0:0) [Mitochondrial Outer Membrane] => LPA(20:1(11Z)/0:0) [Endoplasmic Reticulum Membrane]
4. LPA(20:1(11Z)/0:0) + Arachidonyl-CoA => Coenzyme A + PA(20:1(11Z)/20:4(5Z,8Z,11Z,14Z)); catalyst: 1-acyl-sn-glycerol-3-phosphate acyltransferase beta (Agpat2)
5. Water + PA(20:1(11Z)/20:4(5Z,8Z,11Z,14Z)) => DG(20:1(11Z)/20:4(5Z,8Z,11Z,14Z)/0:0) + Phosphate; catalyst: Phosphatidate phosphatase LPIN1 (Lpin1)
6. DG(20:1(11Z)/20:4(5Z,8Z,11Z,14Z)/0:0) + Docosahexaenoyl-CoA => TG(20:1(11Z)/20:4(5Z,8Z,11Z,14Z)/22:6(4Z,7Z,10Z,13Z,16Z,19Z)) + Coenzyme A; catalyst: Diacylglycerol O-acyltransferase 1 (Dgat1)

Linked pathways:
Glycolysis via Dihydroxyacetone phosphate

Proteins:
Diacylglycerol O-acyltransferase 1 (Dgat1, Q9Z2A7); Glycerol-3-phosphate acyltransferase 1, mitochondrial (Gpam, Q61586); Phosphatidate phosphatase LPIN1 (Lpin1, Q91ZP3); 1-acyl-sn-glycerol-3-phosphate acyltransferase beta (Agpat2, Q8K3K7); Glycerol-3-phosphate dehydrogenase [NAD(+)], cytoplasmic (Gpd1, P13707)

Metabolites:
Arachidonyl-CoA; Coenzyme A; DG(20:1(11Z)/20:4(5Z,8Z,11Z,14Z)/0:0); Dihydroxyacetone phosphate; Docosahexaenoyl-CoA; Glycerol 3-phosphate; Gondoyl-CoA; Hydrogen Ion; LPA(20:1(11Z)/0:0); NAD; NADH; PA(20:1(11Z)/20:4(5Z,8Z,11Z,14Z)); Phosphate; TG(20:1(11Z)/20:4(5Z,8Z,11Z,14Z)/22:6(4Z,7Z,10Z,13Z,16Z,19Z)); Water

Summary:
A triglyceride (TG, triacylglycerol, TAG, or triacylglyceride) is an ester derived from glycerol and three fatty acids. Triglycerides are the main constituents of body fat in humans and other animals, as well as vegetable fat. They are also present in the blood to enable the bidirectional transference of adipose fat and blood glucose from the liver, and are a major component of human skin oils (Wikipedia). De novo biosynthesis of triglycerides is also known as the phosphatidic acid pathway, and it is mainly associated with the liver and adipose tissue. All membrane-localized enzymes are coloured dark green in the image. First, dihydroxyacetone phosphate (or glycerone phosphate) from glycolysis is used by the cytosolic enzyme glycerol-3-phosphate dehydrogenase [NAD(+)] to synthesize sn-glycerol 3-phosphate. Second, the mitochondrial outer membrane enzyme glycerol-3-phosphate acyltransferase esterifies an acyl-group to the sn-1 position of sn-glycerol 3-phosphate to form 1-acyl-sn-glycerol 3-phosphate (lysophosphatidic acid or LPA). The next three steps are localized to the endoplasmic reticulum membrane. The enzyme 1-acyl-sn-glycerol-3-phosphate acyltransferase converts LPA into phosphatidic acid (1,2-diacyl-sn-glycerol 3-phosphate) by esterifying an acyl-group to the sn-2 position of the glycerol backbone. Next, magnesium-dependent phosphatidate phosphatase catalyzes the conversion of phosphatidic acid into diacylglycerol. Last, the enzyme diacylglycerol O-acyltransferase synthesizes triacylglycerol from diacylglycerol and a fatty acyl-CoA.